Barnesiella_intestinihominis_YIT_11860_SEED_model (LuisSoares/MMinte): Peptidoglycan biosynthesis
Organism: Barnesiella intestinihominis YIT 11860
6 reactions and 6 genes.
The model file names no subsystems; reactions are grouped by the subsystem or pathway that their identifiers have in BiGG, VMH, KEGG or MetaCyc, so a group may be only a fragment of its pathway.

reaction | equation | compartment | EC | gene rule | PMID
UDP N acetylmuramoyl L alanyl D glutamate L lysine gamma ligase ADP forming | ATP + L-Lysine + UDP-N-acetylmuramoyl-L-alanyl-D-glutamate <-> ADP + Phosphate + H+ + UDP-N-acetylmuramoyl-L-alanyl-D-glutamyl-L-lysine | cytosol_0 | 6.3.2.7 | RefSeq.742726.3.ADLE01000011.CDS.262621.263184.fwd or fig|742726.3.peg.1858 | -
Undecaprenyl-diphosphate phosphohydrolase | H2O + Bactoprenyl diphosphate -> Phosphate + 2 H+ + Undecaprenylphosphate | cytosol_0 | 3.6.1.27 | fig|742726.3.peg.2696 | -
UDPMurAcoyl L Ala D gamma Glu L Lys D Ala D Ala undecaprenyl phosphate phospho N acetylmuramoyl pentapeptide transferase | Undecaprenylphosphate + UDPMurAc(oyl-L-Ala-D-gamma-Glu-L-Lys-D-Ala-D-Ala) <-> UMP + MurAc(oyl-L-Ala-D-gamma-Glu-L-Lys-D-Ala-D-Ala)-diphospho- undecaprenol | cytosol_0 | 2.7.8.13 | RefSeq.742726.3.ADLE01000018.CDS.340327.341592.fwd or fig|742726.3.peg.2933 | -
UDP N acetylmuramoyl L alanyl gamma D glutamyl meso 2 6 diaminopimeloyl D alanyl D alanine undecaprenyl phosphate phospho N acetylmuramoyl pentapeptide transferase | Undecaprenylphosphate + UDP-N-acetylmuramoyl-L-alanyl-D-glutamyl-6-carboxy-L-lysyl-D-alanyl- D-alanine <-> UMP + Undecaprenyl-diphospho-N-acetylmuramoyl-L-alanyl-D-glutamyl-meso-2-6-diaminopimeloyl-D-alanyl-D-alanine | cytosol_0 | 2.7.8.13 | RefSeq.742726.3.ADLE01000018.CDS.340327.341592.fwd or fig|742726.3.peg.2933 | -
UDP N acetyl D glucosamine undecaprenyl diphospho N acetylmuramoyl L alanyl gamma D glutamyl meso 2 6 diaminopimeloyl D alanyl D alanine 4 beta N acetylglucosaminlytransferase | UDP-N-acetylglucosamine + Undecaprenyl-diphospho-N-acetylmuramoyl-L-alanyl-D-glutamyl-meso-2-6-diaminopimeloyl-D-alanyl-D-alanine <-> UDP + Undecaprenyl-diphospho-N-acetylmuramoyl--N-acetylglucosamine-L-ala-D-glu-meso-2-6-diaminopimeloyl-D-ala-D-ala | cytosol_0 | 2.4.1.227 | fig|742726.3.peg.2936 | -
UDP N acetyl D glucosamine N acetyl alpha D muramyloyl L Ala gamma D Glu L Lys D Ala D Ala diphosphoundecaprenol 4 beta N acetylglucosaminlytransferase | UDP-N-acetylglucosamine + MurAc(oyl-L-Ala-D-gamma-Glu-L-Lys-D-Ala-D-Ala)-diphospho- undecaprenol <-> UDP + Undecaprenyl-diphospho-N-acetylmuramoyl-(N-acetylglucosamine)-L-alanyl-gamma-D-glutamyl-L-lysyl-D-alanyl-D-alanine | cytosol_0 | 2.4.1.227 | fig|742726.3.peg.2936 | -